Pathway: RNA polymerase - Methylomonas sp. DH-1
KEGG pathway mdh03020
Organism: Methylomonas sp. DH-1 (Prokaryotes > Bacteria > other Gammaproteobacteria > Methylomonas)
Genes are placed on KEGG's reference pathway by orthology. The organism may not use every step.
Only part of this genome's gene assignments is listed here.
Class: Genetic Information Processing > Transcription

Genes
AYM39_17750: DNA-directed RNA polymerase subunit alpha [K03040; EC 2.7.7.6]
rpoB (AYM39_17890): DNA-directed RNA polymerase subunit beta [K03043; EC 2.7.7.6]
AYM39_17885: DNA-directed RNA polymerase subunit beta' [K03046; EC 2.7.7.6]
AYM39_08270: DNA-directed RNA polymerase subunit omega [K03060; EC 2.7.7.6]
